EMBL GEMs Hungatella hathewayi WAL 18680: Tyrosine, Tryptophan, and Phenylalanine Metabolism
Organism: Hungatella hathewayi WAL 18680
19 reactions and 25 genes.
The model file names no subsystems; reactions are grouped by the subsystem or pathway that their identifiers have in BiGG, VMH, KEGG or MetaCyc, so a group may be only a fragment of its pathway.

1. 3-deoxy-D-arabino-heptulosonate 7-phosphate synthetase (DDPA), EC 2.5.1.54
   D-Erythrose 4-phosphate + H2O + Phosphoenolpyruvate => 2-Dehydro-3-deoxy-D-arabino-heptonate 7-phosphate + Phosphate  (cytosol)
   Genes: WP_006778991.1 or WP_006779692.1

2. 3-dehydroquinate synthase (DHQS), EC 4.2.3.4
   2-Dehydro-3-deoxy-D-arabino-heptonate 7-phosphate => 3-Dehydroquinate + Phosphate  (cytosol)
   Genes: WP_006780575.1

3. 3-dehydroquinate dehydratase, irreversible (DHQTi), EC 4.2.1.10
   3-Dehydroquinate => 3-Dehydroshikimate + H2O  (cytosol)
   Genes: WP_006779238.1

4. Shikimate dehydrogenase (SHK3Dr), EC 1.1.1.282
   3-Dehydroshikimate + H+ + NADPH <=> NADP+ + Shikimate  (cytosol)
   Genes: WP_006779236.1

5. Shikimate kinase (SHKK), EC 2.7.1.71
   ATP + Shikimate => ADP + H+ + Shikimate 5-phosphate  (cytosol)
   Genes: WP_006778227.1 or WP_006779237.1

6. 3-phosphoshikimate 1-carboxyvinyltransferase (PSCVT), EC 2.5.1.19
   Phosphoenolpyruvate + Shikimate 5-phosphate <=> 5-O-(1-Carboxyvinyl)-3-phosphoshikimate + Phosphate  (cytosol)

7. Chorismate synthase (CHORS), EC 4.2.3.5
   5-O-(1-Carboxyvinyl)-3-phosphoshikimate => Chorismate + Phosphate  (cytosol)
   Genes: WP_006782538.1

8. Anthranilate synthase (ANS), EC 4.1.3.27
   Chorismate + L-Glutamine => Anthranilate + L-Glutamate + H+ + Pyruvate  (cytosol)
   Genes: WP_006778312.1 or (WP_006778312.1 and WP_080568843.1)

9. Anthranilate phosphoribosyltransferase (ANPRT), EC 2.4.2.18
   Anthranilate + 5-Phospho-alpha-D-ribose 1-diphosphate => Diphosphate + N-(5-Phospho-D-ribosyl)anthranilate  (cytosol)
   Genes: WP_006778311.1 or WP_006778312.1

10. Phosphoribosylanthranilate isomerase (irreversible) (PRAIi), EC 5.3.1.24
   N-(5-Phospho-D-ribosyl)anthranilate => 1-(2-Carboxyphenylamino)-1-deoxy-D-ribulose 5-phosphate  (cytosol)
   Genes: WP_006778309.1

11. Indole-3-glycerol-phosphate synthase (IGPS), EC 4.1.1.48
   1-(2-Carboxyphenylamino)-1-deoxy-D-ribulose 5-phosphate + H+ => C'-(3-Indolyl)-glycerol 3-phosphate + CO2 + H2O  (cytosol)
   Genes: WP_006778310.1

12. Tryptophan synthase (indoleglycerol phosphate) (TRPS1), EC 4.2.1.20
   C'-(3-Indolyl)-glycerol 3-phosphate + L-Serine => Glyceraldehyde 3-phosphate + H2O + L-Tryptophan  (cytosol)
   Genes: WP_006778307.1 and WP_006778308.1

13. Tryptophan synthase (indoleglycerol phosphate) (TRPS3), EC 4.2.1.20
   C'-(3-Indolyl)-glycerol 3-phosphate => Glyceraldehyde 3-phosphate + Indole  (cytosol)
   Genes: WP_006778307.1

14. Tryptophan synthase (indole) (TRPS2), EC 4.2.1.20
   Indole + L-Serine => H2O + L-Tryptophan  (cytosol)
   Genes: WP_006778308.1 or WP_006781937.1

15. Phenylalanine transaminase (PHETA1), EC 2.6.1.9
   2-Oxoglutarate + L-Phenylalanine <=> L-Glutamate + Phenylpyruvate  (cytosol)
   Genes: WP_006778634.1 or WP_006779976.1 or WP_006782173.1 or WP_006782709.1 or WP_034858791.1 or WP_034859287.1

16. Tyrosine transaminase (TYRTA), EC 2.6.1.1, 2.6.1.5, 2.6.1.57
   2-Oxoglutarate + L-Tyrosine <=> 3-(4-Hydroxyphenyl)pyruvate + L-Glutamate  (cytosol)
   Genes: WP_006778634.1 or WP_006779976.1 or WP_006782173.1 or WP_006782709.1 or WP_034858791.1 or WP_034859287.1

17. Chorismate mutase (CHORM), EC 5.4.99.5
   Chorismate => Prephenate  (cytosol)
   Genes: WP_006779692.1 or WP_034859995.1 or WP_080568845.1

18. Prephenate dehydrogenase (PPND), EC 1.3.1.12
   NAD+ + Prephenate => 3-(4-Hydroxyphenyl)pyruvate + CO2 + NADH  (cytosol)
   Genes: WP_006779691.1

19. Prephenate dehydratase (PPNDH), EC 4.2.1.91
   H+ + Prephenate => CO2 + H2O + Phenylpyruvate  (cytosol)
   Genes: WP_080568845.1

Genes: WP_006778311.1, WP_006778312.1, WP_080568843.1, WP_006779692.1, WP_034859995.1, WP_080568845.1, WP_006782538.1, WP_006778991.1, WP_006780575.1, WP_006779238.1, WP_006778310.1, WP_006778634.1, WP_006779976.1, WP_006782173.1, WP_006782709.1, WP_034858791.1, WP_034859287.1, WP_006779691.1, WP_006778309.1, WP_006779236.1, WP_006778227.1, WP_006779237.1, WP_006778307.1, WP_006778308.1, WP_006781937.1